A KEGG organism pathway
Organism: Corynebacterium ulcerans 210931 (Prokaryotes > Bacteria > Actinomycetota > Corynebacterium) (part 2 of 2)
Derived from the reference map by orthology, which does not show that the pathway is active here.

## Further reactions
trans,trans-Farnesyl diphosphate <=> di-trans,poly-cis-Undecaprenyl diphosphate. trans,trans-Farnesyl diphosphate + 8 Isopentenyl diphosphate <=> di-trans,poly-cis-Undecaprenyl diphosphate + 8 Diphosphate (R06447, EC 2.5.1.31). Catalysed by undecaprenyl diphosphate synthase: Cul210931_1595.
Acetyl-CoA <=> Malonyl-CoA. ATP + Acetyl-CoA + HCO3- <=> ADP + Orthophosphate + Malonyl-CoA (R00742, EC 6.4.1.2). Catalysed by acetyl-CoA/propionyl-CoA/long-chain acyl-CoA carboxylase, biotin carboxylase, biotin carboxyl carrier protein: accBC (Cul210931_0531).
Acetaldehyde <=> Acetate. Acetaldehyde + NADP+ + H2O <=> Acetate + NADPH + H+ (R00711, EC 1.2.1.-). Catalysed by aldehyde dehydrogenase: aldH (Cul210931_2044).
Phosphoenolpyruvate + Glycerone <=> Pyruvate + Glycerone phosphate (R01012, EC 2.7.1.121). Catalysed by phosphoenolpyruvate---glycerone phosphotransferase subunit DhaK: dhaK (Cul210931_1125).
Pyruvate <=> Phosphoenolpyruvate. ATP + Pyruvate <=> ADP + Phosphoenolpyruvate (R00200, EC 2.7.1.40). Catalysed by pyruvate kinase: pyk (Cul210931_1423).
Pyruvate <=> Acetyl-CoA. Pyruvate + CoA + NAD+ <=> Acetyl-CoA + CO2 + NADH + H+ (R00209, EC 1.2.1.104). Catalysed by pyruvate dehydrogenase E1 component: aceE (Cul210931_1557); dihydrolipoyl dehydrogenase: lpd; pyruvate dehydrogenase E2 component (dihydrolipoyllysine-residue acetyltransferase): aceF (Cul210931_1510).
Oxaloacetate <=> Phosphoenolpyruvate. GTP + Oxaloacetate <=> GDP + Phosphoenolpyruvate + CO2 (R00431, EC 4.1.1.32). Catalysed by phosphoenolpyruvate carboxykinase (GTP): pckG (Cul210931_2109).
Oxaloacetate <=> Phosphoenolpyruvate. ITP + Oxaloacetate <=> IDP + Phosphoenolpyruvate + CO2 (R00726, EC 4.1.1.32). Catalysed by phosphoenolpyruvate carboxykinase (GTP): pckG.
L-Tyrosine <=> 3-(4-Hydroxyphenyl)pyruvate. L-Tyrosine + 2-Oxoglutarate <=> 3-(4-Hydroxyphenyl)pyruvate + L-Glutamate (R00734, EC 2.6.1.9). Catalysed by histidinol-phosphate aminotransferase: pat, hisC, cobC.
Isopentenyl diphosphate + Geranyl diphosphate <=> 2-cis,6-trans-Farnesyl diphosphate. Geranyl diphosphate + Isopentenyl diphosphate <=> 2-cis,6-trans-Farnesyl diphosphate + Diphosphate (R08528, EC 2.5.1.68). Catalysed by short-chain Z-isoprenyl diphosphate synthase: uppS1 (Cul210931_0773).
Dimethylallyl diphosphate <=> tRNA containing 6-isopentenyladenosine. Dimethylallyl diphosphate + tRNA adenine <=> Diphosphate + tRNA containing 6-isopentenyladenosine (R01122, EC 2.5.1.75). Catalysed by tRNA dimethylallyltransferase: miaA (Cul210931_1311).
Dimethylallyl diphosphate <=> 1-Hydroxy-2-methyl-2-butenyl 4-diphosphate. Dimethylallyl diphosphate + 2 Oxidized ferredoxin + H2O <=> 1-Hydroxy-2-methyl-2-butenyl 4-diphosphate + 2 Reduced ferredoxin + 2 H+ (R08210, EC 1.17.7.4). Catalysed by 4-hydroxy-3-methylbut-2-en-1-yl diphosphate reductase: ispH.
2,3-Dihydroxybenzoate <=> Enterochelin. 6 ATP + 3 2,3-Dihydroxybenzoate + 3 L-Serine <=> Enterochelin + 6 AMP + 6 Diphosphate (R07644, EC 6.3.2.14). Catalysed by enterobactin synthetase component D / holo-[acyl-carrier protein] synthase: entD (Cul210931_1340).
(S)-2-Acetolactate <=> (R)-Acetoin. (S)-2-Acetolactate <=> (R)-Acetoin + CO2 (R02948, EC 4.1.1.5). Catalysed by acetolactate decarboxylase: alsD (Cul210931_0836).
L-Valine <=> 3-Methyl-2-oxobutanoic acid. L-Valine + Pyruvate <=> 3-Methyl-2-oxobutanoic acid + L-Alanine (R01215, EC 2.6.1.66). Catalysed by alanine-synthesizing transaminase: aspC (Cul210931_2084).
2-Oxoglutarate <=> Succinyl-CoA. 2-Oxoglutarate + CoA + NAD+ <=> Succinyl-CoA + CO2 + NADH + H+ (R08549, EC 1.2.1.105). Catalysed by dihydrolipoyl dehydrogenase: lpd; multifunctional 2-oxoglutarate metabolism enzyme: odhA (Cul210931_0847).
L-Glutamate <=> L-Glutamyl 5-phosphate. ATP + L-Glutamate <=> ADP + L-Glutamyl 5-phosphate (R00239, EC 2.7.2.11). Catalysed by glutamate 5-kinase: proB (Cul210931_1657).
L-Glutamate <=> N-Acetyl-L-glutamate. Acetyl-CoA + L-Glutamate <=> CoA + N-Acetyl-L-glutamate (R00259, EC 2.3.1.1). Catalysed by glutamate N-acetyltransferase / amino-acid N-acetyltransferase: argJ (Cul210931_1011); N-acetylglutamate synthase: Cul210931_1974.
N-Acetyl-L-glutamate <=> N-Acetyl-L-glutamate 5-phosphate. ATP + N-Acetyl-L-glutamate <=> ADP + N-Acetyl-L-glutamate 5-phosphate (R02649, EC 2.7.2.8). Catalysed by acetylglutamate kinase: argB (Cul210931_1012).
Uroporphyrinogen I <=> Coproporphyrinogen I. Uroporphyrinogen I <=> Coproporphyrinogen I + 4 CO2 (R04972, EC 4.1.1.37). Catalysed by uroporphyrinogen decarboxylase: hemE.
Coproporphyrinogen III <=> Coproporphyrin III. Coproporphyrinogen III + 3 Oxygen <=> Coproporphyrin III + 3 Hydrogen peroxide (R04178, EC 1.3.3.15). Catalysed by protoporphyrinogen/coproporphyrinogen III oxidase: hemY.
Protoporphyrin <=> Magnesium protoporphyrin. ATP + Protoporphyrin + Magnesium cation + H2O <=> ADP + Orthophosphate + Magnesium protoporphyrin + 2 H+ (R03877, EC 6.6.1.1). Catalysed by magnesium chelatase subunit I: Cul210931_1359.
Heme <=> Heme O. Heme + H2O + trans,trans-Farnesyl diphosphate <=> Heme O + Diphosphate (R07411, EC 2.5.1.141). Catalysed by heme o synthase: ctaB (Cul210931_1162).
Heme O <=> Heme A. Heme O + H2O + 2 Acceptor <=> Heme A + 2 Reduced acceptor (R07412, EC 1.17.99.9). Catalysed by heme a synthase: ctaA (Cul210931_1161).
Heme <=> Biliverdin. Heme + 6 Reduced ferredoxin + 3 Oxygen + 6 H+ <=> Biliverdin + Fe2+ + CO + 6 Oxidized ferredoxin + 3 H2O (R11579, EC 1.14.15.20). Catalysed by heme oxygenase (biliverdin-producing, ferredoxin): humO (Cul210931_1537).
3-Phospho-D-glycerate <=> 3-Phospho-D-glyceroyl phosphate. ATP + 3-Phospho-D-glycerate <=> ADP + 3-Phospho-D-glyceroyl phosphate (R01512, EC 2.7.2.3). Catalysed by phosphoglycerate kinase: pgk (Cul210931_1171).
3-Phospho-D-glycerate <=> 3-Phosphonooxypyruvate. 3-Phospho-D-glycerate + NAD+ <=> 3-Phosphonooxypyruvate + NADH + H+ (R01513, EC 1.1.1.95). Catalysed by D-3-phosphoglycerate dehydrogenase / 2-oxoglutarate reductase: serA (Cul210931_0948).
L-Serine <=> Pyruvate. L-Serine <=> Pyruvate + Ammonia (R00220, EC 4.3.1.17, 4.3.1.19). Catalysed by L-serine dehydratase: sdaA (Cul210931_0419), sdaB (Cul210931_1223); threonine dehydratase: ilvA (Cul210931_1449).
L-Serine <=> O-Phospho-L-serine. O-Phospho-L-serine + H2O <=> L-Serine + Orthophosphate (R00582, EC 3.1.3.3). Catalysed by phosphoserine phosphatase: serB2 (Cul210931_1740).
O-Phospho-L-serine <=> 3-Phosphonooxypyruvate. O-Phospho-L-serine + 2-Oxoglutarate <=> 3-Phosphonooxypyruvate + L-Glutamate (R04173, EC 2.6.1.52). Catalysed by phosphoserine aminotransferase: serC (Cul210931_0651).
L-Serine <=> L-Cysteine. L-Serine + Hydrogen sulfide <=> L-Cysteine + H2O (R00891, EC 4.2.1.22). Catalysed by cystathionine beta-synthase: cbs (Cul210931_0666).
L-Serine <=> L-Cystathionine. L-Serine + L-Homocysteine <=> L-Cystathionine + H2O (R01290, EC 4.2.1.22). Catalysed by cystathionine beta-synthase: cbs.
L-Homocysteine <=> L-Methionine. 5-Methyltetrahydrofolate + L-Homocysteine <=> Tetrahydrofolate + L-Methionine (R00946, EC 2.1.1.13). Catalysed by 5-methyltetrahydrofolate--homocysteine methyltransferase: metH (Cul210931_1113).
2-(2'-Methylthio)ethylmalic acid <=> 3-(2'-Methylthio)ethylmalic acid (R08620, EC 4.2.1.170). Catalysed by 3-isopropylmalate/(R)-2-methylmalate dehydratase large subunit: leuC.
2-Oxo-5-methylthiopentanoic acid <=> Homomethionine. 2-Oxo-5-methylthiopentanoic acid + L-Amino acid <=> Homomethionine + 2-Oxo acid (R08622, EC 2.6.1.-). Catalysed by branched-chain amino acid aminotransferase: ilvE.
D-Glycerate <=> 2-Phospho-D-glycerate. D-Glycerate + ATP <=> 2-Phospho-D-glycerate + ADP (R08572, EC 2.7.1.165). Catalysed by glycerate 2-kinase: glxK (Cul210931_1417).
2-Phospho-D-glycerate <=> Phosphoenolpyruvate. 2-Phospho-D-glycerate <=> Phosphoenolpyruvate + H2O (R00658, EC 4.2.1.11). Catalysed by enolase 1/2/3: eno (Cul210931_0760).
2-Phospho-D-glycerate <=> 3-Phospho-D-glycerate (R01518, EC 5.4.2.11). Catalysed by 2,3-bisphosphoglycerate-dependent phosphoglycerate mutase: gpmA (Cul210931_0305).
Ammonia <=> L-Glutamine. L-Glutamine + H2O <=> L-Glutamate + Ammonia (R00256, EC 3.5.1.2, 6.3.5.5). Catalysed by carbamoyl-phosphate synthase large subunit: carB; carbamoyl-phosphate synthase small subunit: carA; phosphoribosylformylglycinamidine synthase subunit PurQ / glutaminase: purQ (Cul210931_1813).
L-Proline <=> (S)-1-Pyrroline-5-carboxylate. L-Proline + NAD+ <=> (S)-1-Pyrroline-5-carboxylate + NADH + H+ (R01248, EC 1.5.1.2). Catalysed by pyrroline-5-carboxylate reductase: proC (Cul210931_0311).
L-Proline <=> (S)-1-Pyrroline-5-carboxylate. L-Proline + NADP+ <=> (S)-1-Pyrroline-5-carboxylate + NADPH + H+ (R01251, EC 1.5.1.2). Catalysed by pyrroline-5-carboxylate reductase: proC.
ATP + Glycerol <=> ADP + sn-Glycerol 3-phosphate (R00847, EC 2.7.1.30). Catalysed by glycerol kinase: glpK (Cul210931_0136).
Links sn-Glycerol 3-phosphate and Glycerol. sn-Glycerol 3-phosphate + H2O <=> Glycerol + Orthophosphate (R00841, EC 3.1.3.21). Catalysed by glycerol-1-phosphatase: nagD (Cul210931_1024).
Links Triacylglycerol and 1,2-Diacyl-sn-glycerol. Triacylglycerol + H2O <=> 1,2-Diacyl-sn-glycerol + Fatty acid (R02250, EC 3.1.1.3). Catalysed by triacylglycerol lipase: lip (Cul210931_0111).
Phosphatidate <=> CDP-diacylglycerol. CTP + Phosphatidate <=> Diphosphate + CDP-diacylglycerol (R01799, EC 2.7.7.41). Catalysed by phosphatidate cytidylyltransferase: cdsA (Cul210931_1374).
Phosphatidate <=> 1-Acyl-sn-glycerol 3-phosphate. Phosphatidate + CoA <=> 1-Acyl-sn-glycerol 3-phosphate + Acyl-CoA (R02241, EC 2.3.1.51). Catalysed by 1-acyl-sn-glycerol-3-phosphate acyltransferase: plsC (Cul210931_1489).
Links Triacylglycerol and 1,2-Diacyl-sn-glycerol. Triacylglycerol + CoA <=> 1,2-Diacyl-sn-glycerol + Acyl-CoA (R02251, EC 2.3.1.20). Catalysed by diacylglycerol O-acyltransferase / trehalose O-mycolyltransferase / mycolyltransferase Ag85: cmtB (Cul210931_2124).
ADP <=> ATP. ATP + NDP <=> ADP + Nucleoside triphosphate (R00331, EC 2.7.4.6). Catalysed by nucleoside-diphosphate kinase: ndk (Cul210931_1664).
L-Glutamate 5-semialdehyde <=> L-Glutamyl 5-phosphate. L-Glutamate 5-semialdehyde + Orthophosphate + NADP+ <=> L-Glutamyl 5-phosphate + NADPH + H+ (R03313, EC 1.2.1.41). Catalysed by glutamate-5-semialdehyde dehydrogenase: proA (Cul210931_1653).
N-Acetyl-L-glutamate 5-semialdehyde <=> N-Acetyl-L-glutamate 5-phosphate. N-Acetyl-L-glutamate 5-semialdehyde + Orthophosphate + NADP+ <=> N-Acetyl-L-glutamate 5-phosphate + NADPH + H+ (R03443, EC 1.2.1.38). Catalysed by N-acetyl-gamma-glutamyl-phosphate reductase: argC (Cul210931_1010).
sn-Glycerol 3-phosphate <=> Glycerone phosphate. sn-Glycerol 3-phosphate + NAD+ <=> Glycerone phosphate + NADH + H+ (R00842, EC 1.1.1.94). Catalysed by glycerol-3-phosphate dehydrogenase (NAD(P)+): gpsA (Cul210931_0974).
sn-Glycerol 3-phosphate <=> Glycerone phosphate. sn-Glycerol 3-phosphate + NADP+ <=> Glycerone phosphate + NADPH + H+ (R00844, EC 1.1.1.94). Catalysed by glycerol-3-phosphate dehydrogenase (NAD(P)+): gpsA.
sn-Glycerol 3-phosphate <=> Glycerone phosphate. sn-Glycerol 3-phosphate + FAD <=> Glycerone phosphate + FADH2 (R00848, EC 1.1.5.3). Catalysed by glycerol-3-phosphate dehydrogenase: glpD (Cul210931_2019).
D-Ribulose 5-phosphate <=> D-Xylulose 5-phosphate (R01529, EC 5.1.3.1). Catalysed by ribulose-phosphate 3-epimerase: rpe (Cul210931_1182).
2-Polyprenyl-6-methoxy-1,4-benzoquinone <=> 2-Polyprenyl-3-methyl-6-methoxy-1,4-benzoquinone. 2-Polyprenyl-6-methoxy-1,4-benzoquinone + S-Adenosyl-L-methionine <=> 2-Polyprenyl-3-methyl-6-methoxy-1,4-benzoquinone + S-Adenosyl-L-homocysteine (R08774). Catalysed by demethylmenaquinone methyltransferase / 2-methoxy-6-polyprenyl-1,4-benzoquinol methylase: ubiE.
D-Fructose 6-phosphate <=> D-Fructose 1,6-bisphosphate. ATP + D-Fructose 6-phosphate <=> ADP + D-Fructose 1,6-bisphosphate (R00756, EC 2.7.1.11). Catalysed by ATP-dependent phosphofructokinase / diphosphate-dependent phosphofructokinase: pfkA (Cul210931_0930).
D-Fructose 1,6-bisphosphate <=> Glycerone phosphate + D-Glyceraldehyde 3-phosphate (R01068, EC 4.1.2.13). Catalysed by fructose-bisphosphate aldolase, class II: fbaA (Cul210931_2013).
D-Glyceraldehyde 3-phosphate <=> Glycerone phosphate (R01015, EC 5.3.1.1). Catalysed by triosephosphate isomerase (TIM): tpiA (Cul210931_1170).
D-Glyceraldehyde 3-phosphate <=> 3-Phospho-D-glyceroyl phosphate. D-Glyceraldehyde 3-phosphate + Orthophosphate + NAD+ <=> 3-Phospho-D-glyceroyl phosphate + NADH + H+ (R01061, EC 1.2.1.12). Catalysed by glyceraldehyde 3-phosphate dehydrogenase (phosphorylating): gap (Cul210931_0737), gapA (Cul210931_1172).
D-Glyceraldehyde 3-phosphate + D-Fructose 6-phosphate <=> D-Erythrose 4-phosphate + D-Xylulose 5-phosphate. D-Fructose 6-phosphate + D-Glyceraldehyde 3-phosphate <=> D-Erythrose 4-phosphate + D-Xylulose 5-phosphate (R01067, EC 2.2.1.1). Catalysed by transketolase: tkt (Cul210931_1163).
D-Glyceraldehyde 3-phosphate + Sedoheptulose 7-phosphate <=> D-Xylulose 5-phosphate + D-Ribose 5-phosphate. Sedoheptulose 7-phosphate + D-Glyceraldehyde 3-phosphate <=> D-Ribose 5-phosphate + D-Xylulose 5-phosphate (R01641, EC 2.2.1.1). Catalysed by transketolase: tkt.
D-Ribose 5-phosphate <=> 5-Phospho-alpha-D-ribose 1-diphosphate. ATP + D-Ribose 5-phosphate <=> AMP + 5-Phospho-alpha-D-ribose 1-diphosphate (R01049, EC 2.7.6.1). Catalysed by ribose-phosphate pyrophosphokinase: prs (Cul210931_0749).
D-Ribose 5-phosphate <=> D-Ribulose 5-phosphate (R01056, EC 5.3.1.6). Catalysed by ribose 5-phosphate isomerase B: ripB (Cul210931_1681).
D-Glyceraldehyde 3-phosphate + Sedoheptulose 7-phosphate <=> D-Erythrose 4-phosphate + D-Fructose 6-phosphate. Sedoheptulose 7-phosphate + D-Glyceraldehyde 3-phosphate <=> D-Erythrose 4-phosphate + D-Fructose 6-phosphate (R08575, EC 2.2.1.2). Catalysed by transaldolase: tal (Cul210931_1164).
D-Fructose 6-phosphate <=> D-Fructose 1,6-bisphosphate. D-Fructose 1,6-bisphosphate + H2O <=> D-Fructose 6-phosphate + Orthophosphate (R00762, EC 3.1.3.11). Catalysed by fructose-1,6-bisphosphatase II: glpX (Cul210931_0786).
D-Fructose 6-phosphate <=> D-Fructose 1,6-bisphosphate. Diphosphate + D-Fructose 6-phosphate <=> Orthophosphate + D-Fructose 1,6-bisphosphate (R00764, EC 2.7.1.90). Catalysed by ATP-dependent phosphofructokinase / diphosphate-dependent phosphofructokinase: pfkA.
2-Oxoadipate <=> Glutaryl-CoA. 2-Oxoadipate + CoA + NAD+ <=> Glutaryl-CoA + CO2 + NADH + H+ (R01933, EC 1.2.1.-). Catalysed by dihydrolipoyl dehydrogenase: lpd.
Indole <=> L-Tryptophan. L-Serine + Indole <=> L-Tryptophan + H2O (R00674, EC 4.2.1.20). Catalysed by tryptophan synthase alpha chain: trpA; tryptophan synthase beta chain: trpB.
Propanoyl-CoA <=> (S)-Methylmalonyl-CoA. ATP + Propanoyl-CoA + HCO3- <=> ADP + Orthophosphate + (S)-Methylmalonyl-CoA (R01859, EC 6.4.1.3). Catalysed by acetyl-CoA/propionyl-CoA/long-chain acyl-CoA carboxylase, biotin carboxylase, biotin carboxyl carrier protein: accBC; propionyl-CoA/long-chain acyl-CoA carboxylase carboxyl transferase subunit: pccB1 (Cul210931_0540), pccB2 (Cul210931_0541); acyl-CoA carboxylase epsilon subunit: accE (Cul210931_0539).
Prephenate <=> 3-(4-Hydroxyphenyl)pyruvate. Prephenate + NAD+ <=> 3-(4-Hydroxyphenyl)pyruvate + CO2 + NADH + H+ (R01728, EC 1.3.1.12). Catalysed by prephenate dehydrogenase: tyrA (Cul210931_0187).
Isocitrate <=> Oxalosuccinate. Isocitrate + NADP+ <=> Oxalosuccinate + NADPH + H+ (R01899, EC 1.1.1.42). Catalysed by isocitrate dehydrogenase: icd (Cul210931_0510).
Oxalosuccinate <=> 2-Oxoglutarate. Oxalosuccinate <=> 2-Oxoglutarate + CO2 (R00268, EC 1.1.1.42). Catalysed by isocitrate dehydrogenase: icd.
(S)-Malate <=> Oxaloacetate. (S)-Malate + Quinone <=> Oxaloacetate + Hydroquinone (R00361, EC 1.1.5.4). Catalysed by malate dehydrogenase (quinone): mqo (Cul210931_1360).
(S)-Malate <=> Fumarate. (S)-Malate <=> Fumarate + H2O (R01082, EC 4.2.1.2). Catalysed by fumarate hydratase, class II: fumC (Cul210931_0785).
D-Glucose 1-phosphate <=> alpha-D-Glucose 6-phosphate (R00959, EC 5.4.2.2). Catalysed by phosphoglucomutase: pgm (Cul210931_1766).
alpha-D-Glucose 6-phosphate <=> beta-D-Glucose 6-phosphate (R02739, EC 5.1.3.15, 5.3.1.9). Catalysed by glucose-6-phosphate 1-epimerase: Cul210931_2256; glucose-6-phosphate isomerase: pgi (Cul210931_0686).
beta-D-Glucose 6-phosphate <=> D-Glucono-1,5-lactone 6-phosphate. beta-D-Glucose 6-phosphate + NADP+ <=> D-Glucono-1,5-lactone 6-phosphate + NADPH + H+ (R02736, EC 1.1.1.363, 1.1.1.49). Catalysed by glucose-6-phosphate 1-dehydrogenase: zwf (Cul210931_1165).
D-Glucono-1,5-lactone 6-phosphate <=> 6-Phospho-D-gluconate. D-Glucono-1,5-lactone 6-phosphate + H2O <=> 6-Phospho-D-gluconate (R02035, EC 3.1.1.31). Catalysed by 6-phosphogluconolactonase: pgl (Cul210931_1167).
6-Phospho-D-gluconate <=> D-Ribulose 5-phosphate. 6-Phospho-D-gluconate + NADP+ <=> D-Ribulose 5-phosphate + CO2 + NADPH + H+ (R01528, EC 1.1.1.44). Catalysed by 6-phosphogluconate dehydrogenase: gnd (Cul210931_1065).
6-Phospho-D-gluconate <=> D-Ribulose 5-phosphate. 6-Phospho-D-gluconate + NAD+ <=> D-Ribulose 5-phosphate + CO2 + NADH + H+ (R10221, EC 1.1.1.343). Catalysed by 6-phosphogluconate dehydrogenase: gnd.
beta-D-Glucose 6-phosphate <=> D-Glucono-1,5-lactone 6-phosphate. beta-D-Glucose 6-phosphate + NAD+ <=> D-Glucono-1,5-lactone 6-phosphate + NADH + H+ (R10907, EC 1.1.1.363). Catalysed by glucose-6-phosphate 1-dehydrogenase: zwf.
alpha-D-Glucose 6-phosphate <=> beta-D-Fructose 6-phosphate (R02740, EC 5.3.1.9). Catalysed by glucose-6-phosphate isomerase: pgi.
alpha-D-Glucose 6-phosphate <=> D-Fructose 6-phosphate (R13199, EC 5.3.1.9). Catalysed by glucose-6-phosphate isomerase: pgi.
D-Glucose 1-phosphate <=> D-Glucose 6-phosphate (R08639, EC 5.4.2.2). Catalysed by phosphoglucomutase: pgm.
D-Glucose 6-phosphate <=> D-Glucose. ATP + D-Glucose <=> ADP + D-Glucose 6-phosphate (R00299, EC 2.7.1.2). Catalysed by glucokinase: glk (Cul210931_1490), nanK (Cul210931_2239).
D-Gluconic acid <=> 6-Phospho-D-gluconate. ATP + D-Gluconic acid <=> ADP + 6-Phospho-D-gluconate (R01737, EC 2.7.1.12). Catalysed by gluconokinase: idnK (Cul210931_0195).
D-Glucose 6-phosphate <=> D-Fructose 6-phosphate (R00771, EC 5.3.1.9). Catalysed by glucose-6-phosphate isomerase: pgi.
D-Glucose 6-phosphate <=> 1D-myo-Inositol 3-phosphate (R07324, EC 5.5.1.4). Catalysed by myo-inositol-1-phosphate synthase: ino1 (Cul210931_0099).
1D-myo-Inositol 3-phosphate <=> myo-Inositol. 1D-myo-Inositol 3-phosphate + H2O <=> myo-Inositol + Orthophosphate (R01187, EC 3.1.3.25). Catalysed by myo-inositol-1(or 4)-monophosphatase: suhB (Cul210931_1274), impA2 (Cul210931_1429).
Starch <=> D-Glucose 1-phosphate. Starch + Orthophosphate <=> Amylose + D-Glucose 1-phosphate (R02111, EC 2.4.1.1). Catalysed by glycogen phosphorylase: glgP (Cul210931_1421); 4-alpha-glucanotransferase: malQ (Cul210931_1609); pullulanase: pulA (Cul210931_0748).
L-Homoserine <=> O-Succinyl-L-homoserine. Succinyl-CoA + L-Homoserine <=> CoA + O-Succinyl-L-homoserine (R01777, EC 2.3.1.46). Catalysed by homoserine O-acetyltransferase/O-succinyltransferase: metX (Cul210931_0502).
Succinate <=> Fumarate. Quinone + Succinate <=> Hydroquinone + Fumarate (R02164, EC 1.3.5.1). Catalysed by succinate dehydrogenase flavoprotein subunit: sdhA (Cul210931_0290); succinate dehydrogenase iron-sulfur subunit: sdhB (Cul210931_0291); succinate dehydrogenase cytochrome b subunit: sdhC (Cul210931_0289).
Succinate <=> Succinyl-CoA. Succinyl-CoA + Acetate <=> Acetyl-CoA + Succinate (R10343, EC 2.8.3.18). Catalysed by succinyl-CoA:acetate CoA-transferase: cat (Cul210931_1790).
L-Threonine <=> 2-Oxobutanoate. L-Threonine <=> 2-Oxobutanoate + Ammonia (R00996, EC 4.3.1.19). Catalysed by threonine dehydratase: ilvA.
Fe-coproporphyrin III <=> Coproporphyrin III. Fe-coproporphyrin III + 2 H+ <=> Coproporphyrin III + Fe2+ (R11329, EC 4.99.1.9). Catalysed by protoporphyrin/coproporphyrin ferrochelatase: hemH.
Aminofructose 6-phosphate <=> Iminoerythrose 4-phosphate. Aminofructose 6-phosphate + D-Ribose 5-phosphate <=> Iminoerythrose 4-phosphate + Sedoheptulose 7-phosphate (R06590, EC 2.2.1.1). Catalysed by transketolase: tkt.
AMP <=> ADP. ATP + AMP <=> 2 ADP (R00127, EC 2.7.4.3). Catalysed by adenylate kinase: adk (Cul210931_0438).
IMP <=> 1-(5'-Phosphoribosyl)-5-formamido-4-imidazolecarboxamide. IMP + H2O <=> 1-(5'-Phosphoribosyl)-5-formamido-4-imidazolecarboxamide (R01127, EC 3.5.4.10). Catalysed by phosphoribosylaminoimidazolecarboxamide formyltransferase / IMP cyclohydrolase: purH (Cul210931_0693).
IMP <=> Xanthosine 5'-phosphate. IMP + NAD+ + H2O <=> Xanthosine 5'-phosphate + NADH + H+ (R01130, EC 1.1.1.205). Catalysed by IMP dehydrogenase: guaB (Cul210931_0477), guaB2 (Cul210931_0478).
Xanthosine 5'-phosphate <=> Xanthine. Xanthosine 5'-phosphate + Diphosphate <=> Xanthine + 5-Phospho-alpha-D-ribose 1-diphosphate (R02142, EC 2.4.2.8). Catalysed by hypoxanthine phosphoribosyltransferase: hpt (Cul210931_1939).
Xanthosine 5'-phosphate <=> Xanthosine. Xanthosine 5'-phosphate + H2O <=> Xanthosine + Orthophosphate (R02719, EC 3.1.3.5). Catalysed by 5'-nucleotidase: Cul210931_1560.
Xanthosine <=> Xanthine. Xanthosine + Orthophosphate <=> Xanthine + alpha-D-Ribose 1-phosphate (R02297, EC 2.4.2.1). Catalysed by purine-nucleoside phosphorylase: deoD (Cul210931_0217).
L-Asparagine <=> L-Aspartate. L-Asparagine + H2O <=> L-Aspartate + Ammonia (R00485, EC 3.5.1.1). Catalysed by L-asparaginase: ansA1 (Cul210931_0420), ansA2 (Cul210931_1457).
L-Asparagine <=> L-Aspartate. ATP + L-Aspartate + L-Glutamine + H2O <=> AMP + Diphosphate + L-Asparagine + L-Glutamate (R00578, EC 6.3.5.4). Catalysed by asparagine synthase (glutamine-hydrolysing): asnB (Cul210931_1501).
(S)-Lactate <=> Pyruvate. (S)-Lactate + NAD+ <=> Pyruvate + NADH + H+ (R00703, EC 1.1.1.27). Catalysed by L-lactate dehydrogenase: ldh1 (Cul210931_0349), ldh2 (Cul210931_2157).
Ethanol <=> Acetaldehyde. Ethanol + NAD+ <=> Acetaldehyde + NADH + H+ (R00754, EC 1.1.1.1). Catalysed by alcohol dehydrogenase, propanol-preferring: adhA (Cul210931_2043).
5-Phosphoribosylamine <=> 5-Phospho-alpha-D-ribose 1-diphosphate. 5-Phosphoribosylamine + Diphosphate + L-Glutamate <=> L-Glutamine + 5-Phospho-alpha-D-ribose 1-diphosphate + H2O (R01072, EC 2.4.2.14). Catalysed by amidophosphoribosyltransferase: purF (Cul210931_1807).
L-Leucine <=> 4-Methyl-2-oxopentanoate. L-Leucine + 2-Oxoglutarate <=> 4-Methyl-2-oxopentanoate + L-Glutamate (R01090, EC 2.6.1.42). Catalysed by branched-chain amino acid aminotransferase: ilvE.
alpha-D-Glucose <=> beta-D-Glucose (R01602, EC 5.1.3.3). Catalysed by aldose 1-epimerase: yihR (Cul210931_0855).
beta-D-Glucose <=> beta-D-Glucose 6-phosphate. ATP + beta-D-Glucose <=> ADP + beta-D-Glucose 6-phosphate (R01600, EC 2.7.1.2). Catalysed by glucokinase: glk, nanK.
beta-D-Glucose <=> beta-D-Glucose 6-phosphate. Polyphosphate + beta-D-Glucose <=> Polyphosphate + beta-D-Glucose 6-phosphate (R02187, EC 2.7.1.63). Catalysed by polyphosphate glucokinase: ppgK (Cul210931_1275).
Apo-[acyl-carrier protein] <=> Acyl-carrier protein. CoA + Apo-[acyl-carrier protein] <=> Adenosine 3',5'-bisphosphate + Acyl-carrier protein (R01625, EC 2.7.8.7). Catalysed by holo-[acyl-carrier protein] synthase: acpS (Cul210931_1721); enterobactin synthetase component D / holo-[acyl-carrier protein] synthase: entD.
alpha-D-Glucose <=> alpha-D-Glucose 6-phosphate. ATP + alpha-D-Glucose <=> ADP + alpha-D-Glucose 6-phosphate (R01786, EC 2.7.1.2). Catalysed by glucokinase: glk, nanK.
alpha-D-Glucose <=> alpha-D-Glucose 6-phosphate. Polyphosphate + alpha-D-Glucose <=> Polyphosphate + alpha-D-Glucose 6-phosphate (R02189, EC 2.7.1.63). Catalysed by polyphosphate glucokinase: ppgK.
N-Acetylornithine <=> N-Acetyl-L-glutamate 5-semialdehyde. N-Acetylornithine + 2-Oxoglutarate <=> N-Acetyl-L-glutamate 5-semialdehyde + L-Glutamate (R02283, EC 2.6.1.11). Catalysed by acetylornithine/N-succinyldiaminopimelate aminotransferase: argD (Cul210931_1013).
5-Phosphoribosylamine <=> 5'-Phosphoribosylglycinamide. ATP + 5-Phosphoribosylamine + Glycine <=> ADP + Orthophosphate + 5'-Phosphoribosylglycinamide (R04144, EC 6.3.4.13). Catalysed by phosphoribosylamine---glycine ligase: purD (Cul210931_1821).
5'-Phosphoribosylglycinamide <=> 5'-Phosphoribosyl-N-formylglycinamide. 10-Formyltetrahydrofolate + 5'-Phosphoribosylglycinamide <=> Tetrahydrofolate + 5'-Phosphoribosyl-N-formylglycinamide (R04325, EC 2.1.2.2). Catalysed by phosphoribosylglycinamide formyltransferase 1: purN (Cul210931_0692).
5'-Phosphoribosyl-N-formylglycinamide <=> 2-(Formamido)-N1-(5'-phosphoribosyl)acetamidine. ATP + 5'-Phosphoribosyl-N-formylglycinamide + L-Glutamine + H2O <=> ADP + Orthophosphate + 2-(Formamido)-N1-(5'-phosphoribosyl)acetamidine + L-Glutamate (R04463, EC 6.3.5.3). Catalysed by phosphoribosylformylglycinamidine synthase subunit PurS: purS (Cul210931_1814); phosphoribosylformylglycinamidine synthase subunit PurQ / glutaminase: purQ; phosphoribosylformylglycinamidine synthase subunit PurL: purL (Cul210931_1812).
2-(Formamido)-N1-(5'-phosphoribosyl)acetamidine <=> Aminoimidazole ribotide. ATP + 2-(Formamido)-N1-(5'-phosphoribosyl)acetamidine <=> ADP + Orthophosphate + Aminoimidazole ribotide (R04208, EC 6.3.3.1). Catalysed by phosphoribosylformylglycinamidine cyclo-ligase: purM (Cul210931_1806).
Aminoimidazole ribotide <=> 5-Carboxyamino-1-(5-phospho-D-ribosyl)imidazole. ATP + Aminoimidazole ribotide + HCO3- <=> ADP + Orthophosphate + 5-Carboxyamino-1-(5-phospho-D-ribosyl)imidazole (R07404, EC 6.3.4.18). Catalysed by 5-(carboxyamino)imidazole ribonucleotide synthase: purK (Cul210931_0547).
5-Carboxyamino-1-(5-phospho-D-ribosyl)imidazole <=> 1-(5-Phospho-D-ribosyl)-5-amino-4-imidazolecarboxylate (R07405, EC 5.4.99.18). Catalysed by 5-(carboxyamino)imidazole ribonucleotide mutase: purE (Cul210931_0548).
1-(5-Phospho-D-ribosyl)-5-amino-4-imidazolecarboxylate <=> 1-(5'-Phosphoribosyl)-5-amino-4-(N-succinocarboxamide)-imidazole. ATP + 1-(5-Phospho-D-ribosyl)-5-amino-4-imidazolecarboxylate + L-Aspartate <=> ADP + Orthophosphate + 1-(5'-Phosphoribosyl)-5-amino-4-(N-succinocarboxamide)-imidazole (R04591, EC 6.3.2.6). Catalysed by phosphoribosylaminoimidazole-succinocarboxamide synthase: purC (Cul210931_1817).
1-(5'-Phosphoribosyl)-5-amino-4-(N-succinocarboxamide)-imidazole <=> 1-(5'-Phosphoribosyl)-5-amino-4-imidazolecarboxamide. 1-(5'-Phosphoribosyl)-5-amino-4-(N-succinocarboxamide)-imidazole <=> Fumarate + 1-(5'-Phosphoribosyl)-5-amino-4-imidazolecarboxamide (R04559, EC 4.3.2.2). Catalysed by adenylosuccinate lyase: purB (Cul210931_1818).
1-(5'-Phosphoribosyl)-5-amino-4-imidazolecarboxamide <=> 1-(5'-Phosphoribosyl)-5-formamido-4-imidazolecarboxamide. 10-Formyltetrahydrofolate + 1-(5'-Phosphoribosyl)-5-amino-4-imidazolecarboxamide <=> Tetrahydrofolate + 1-(5'-Phosphoribosyl)-5-formamido-4-imidazolecarboxamide (R04560, EC 2.1.2.3). Catalysed by phosphoribosylaminoimidazolecarboxamide formyltransferase / IMP cyclohydrolase: purH.
5'-Phosphoribosylglycinamide <=> 5'-Phosphoribosyl-N-formylglycinamide. Formate + ATP + 5'-Phosphoribosylglycinamide <=> ADP + Orthophosphate + 5'-Phosphoribosyl-N-formylglycinamide (R06974, EC 6.3.1.21). Catalysed by phosphoribosylglycinamide formyltransferase 2: purT (Cul210931_1988).
2-Octaprenyl-6-methoxy-1,4-benzoquinone <=> 2-Octaprenyl-3-methyl-6-methoxy-1,4-benzoquinone. 2-Octaprenyl-6-methoxy-1,4-benzoquinone + S-Adenosyl-L-methionine <=> 2-Octaprenyl-3-methyl-6-methoxy-1,4-benzoquinone + S-Adenosyl-L-homocysteine (R04990). Catalysed by demethylmenaquinone methyltransferase / 2-methoxy-6-polyprenyl-1,4-benzoquinol methylase: ubiE.
Very-long-chain acyl-CoA <=> Very-long-chain alpha-carboxyacyl-CoA. ATP + Very-long-chain acyl-CoA + HCO3- <=> ADP + Orthophosphate + Very-long-chain alpha-carboxyacyl-CoA (R13256, EC 6.4.1.-). Catalysed by acetyl-CoA/propionyl-CoA/long-chain acyl-CoA carboxylase, biotin carboxylase, biotin carboxyl carrier protein: accBC; long-chain acyl-CoA carboxylase carboxyl transferase subunit: accD (Cul210931_2117); propionyl-CoA/long-chain acyl-CoA carboxylase carboxyl transferase subunit: pccB1, pccB2; acyl-CoA carboxylase epsilon subunit: accE.
Meromycolic acid <=> Meromycoloyl-[acp Pks13]. ATP + Meromycolic acid + Acyl-carrier protein <=> AMP + Diphosphate + Meromycoloyl-[acp Pks13] (R13274, EC 6.2.1.-). Catalysed by fatty acyl-AMP ligase FadD32: fadD32 (Cul210931_2119).
Trehalose mycolic-beta-ketoester <=> Trehalose monomycolate. Trehalose monomycolate + NADP+ <=> Trehalose mycolic-beta-ketoester + NADPH + H+ (R13276). Catalysed by mycolic acid reductase: Cul210931_1709.
Trehalose monomycolate <=> Trehalose dimycolate + alpha,alpha-Trehalose. 2 Trehalose monomycolate <=> alpha,alpha-Trehalose + Trehalose dimycolate (R13277, EC 2.3.1.122). Catalysed by diacylglycerol O-acyltransferase / trehalose O-mycolyltransferase / mycolyltransferase Ag85: cmtB.
Links Sinigrin and Sinigrin-6-phosphate. Sinigrin + Protein N(pi)-phospho-L-histidine <=> Sinigrin-6-phosphate + Protein histidine (R13791, EC 2.7.1.-). Catalysed by beta-glucoside PTS system EIICBA component: ptsG (Cul210931_0994).
UDP-glucose <=> D-Glucose 1-phosphate. UTP + D-Glucose 1-phosphate <=> Diphosphate + UDP-glucose (R00289, EC 2.7.7.9). Catalysed by UTP--glucose-1-phosphate uridylyltransferase: galU (Cul210931_0712).
Sucrose <=> D-Fructose. Sucrose + H2O <=> D-Fructose + D-Glucose (R00801, EC 3.2.1.20, 3.2.1.26). Catalysed by alpha-glucosidase: malL (Cul210931_0067); beta-fructofuranosidase: scrB (Cul210931_0835).
UDP-glucose <=> alpha,alpha'-Trehalose 6-phosphate. UDP-glucose + alpha-D-Glucose 6-phosphate <=> UDP + alpha,alpha'-Trehalose 6-phosphate (R02737, EC 2.4.1.15). Catalysed by trehalose 6-phosphate synthase: otsA (Cul210931_1897).
alpha,alpha'-Trehalose 6-phosphate <=> alpha,alpha-Trehalose. alpha,alpha'-Trehalose 6-phosphate + H2O <=> alpha,alpha-Trehalose + Orthophosphate (R02778, EC 3.1.3.12). Catalysed by trehalose 6-phosphate phosphatase: otsB (Cul210931_1899).
Prephytoene diphosphate <=> all-trans-Phytoene + Diphosphate (R07270, EC 2.5.1.32). Catalysed by 15-cis-phytoene synthase: crtB.
Enzyme N6-(dihydrolipoyl)lysine + NAD+ <=> Enzyme N6-(lipoyl)lysine + NADH + H+ (R07618, EC 1.8.1.4). Catalysed by dihydrolipoyl dehydrogenase: lpd.

## Other genes on the map
ppsA (Cul210931_2118): Phthiocerol synthesis polyketide synthase type I PpsA [K12437]

Name of this pathway: Biosynthesis of secondary metabolites - Corynebacterium ulcerans 210931
KEGG pathway cuq01110

## Modules complete in this genome
Valine/isoleucine biosynthesis, pyruvate => valine / 2-oxobutanoate => isoleucine (M00019)
Cysteine biosynthesis, serine => cysteine (M00021)
Shikimate pathway, phosphoenolpyruvate + erythrose-4P => chorismate (M00022)
Tryptophan biosynthesis, chorismate => tryptophan (M00023)
C10-C20 isoprenoid biosynthesis, bacteria (M00364)
C10-C20 isoprenoid biosynthesis, archaea (M00365)
Histidine biosynthesis, PRPP => histidine (M00026)
Threonine biosynthesis, aspartate => homoserine => threonine (M00018)
C5 isoprenoid biosynthesis, non-mevalonate pathway (M00096)
Leucine biosynthesis, 2-oxoisovalerate => 2-oxoisocaproate (M00432)
dTDP-L-Rha biosynthesis, Glc-1P => dTDP-L-Rha (M00793)

## Related pathways
Glycolysis / Gluconeogenesis; Citrate cycle (TCA cycle); Pentose phosphate pathway; Ascorbate and aldarate metabolism; Ubiquinone and other terpenoid-quinone biosynthesis; Arginine biosynthesis; Purine metabolism; Alanine, aspartate and glutamate metabolism; Glycine, serine and threonine metabolism; Monobactam biosynthesis; Cysteine and methionine metabolism; Valine, leucine and isoleucine degradation; Valine, leucine and isoleucine biosynthesis; Lysine biosynthesis; Carbapenem biosynthesis; Histidine metabolism; Tryptophan metabolism; Phenylalanine, tyrosine and tryptophan biosynthesis; Novobiocin biosynthesis; Cyanoamino acid metabolism; Starch and sucrose metabolism; Streptomycin biosynthesis; Polyketide sugar unit biosynthesis; Acarbose and validamycin biosynthesis; Glycerophospholipid metabolism; Glyoxylate and dicarboxylate metabolism; Butanoate metabolism; Riboflavin metabolism; Pantothenate and CoA biosynthesis; Porphyrin metabolism; Terpenoid backbone biosynthesis; Carotenoid biosynthesis
